One subsystem of EMBL GEMs Hungatella hathewayi DSM 13479, a genome-scale metabolic model of Hungatella hathewayi DSM 13479: 92 reactions and 66 genes.
The model file names no subsystems; reactions are grouped by the subsystem or pathway that their identifiers have in BiGG, VMH, KEGG or MetaCyc, so a group may be only a fragment of its pathway.

1. Adenylate kinase, EC 2.7.4.3
   AMP + ATP <=> 2 ADP  (cytosol)
   Genes: NQ487_RS26825

2. Adentylate kinase (GTP), EC 2.7.4.4
   AMP + GTP <=> ADP + GDP  (cytosol)
   Genes: NQ487_RS26825

3. Adenylate cyclase, EC 4.6.1.1
   ATP => CAMP + Diphosphate  (cytosol)
   Genes: WP_006775416.1

4. 3',5'-cyclic-nucleotide phosphodiesterase, EC 3.1.4.53
   CAMP + H2O => AMP + H+  (cytosol)
   Genes: WP_006773875.1 or NQ487_RS12140 or NQ487_RS23800

5. Ap4A synthetase, EC 2.7.7
   2 ATP + H+ => P1,P4-Bis(5'-adenosyl) tetraphosphate + Diphosphate  (cytosol)
   Genes: WP_006776775.1

6. Ap4A hydrolase, EC 3.6.1.41
   P1,P4-Bis(5'-adenosyl) tetraphosphate + H2O => 2 ADP + 2 H+  (cytosol)
   Genes: NQ487_RS12160

7. ATP amine hydrolysis (spontaneous), EC 3.5.4.18
   ATP + H+ + H2O => ITP + Ammonium  (cytosol)
   Genes: none (spontaneous)

8. Adentylate kinase (ITP)
   AMP + ITP <=> ADP + IDP  (cytosol)
   Genes: NQ487_RS26825

9. Nucleoside-triphosphatase (ITP), EC 3.6.1.5
   H2O + ITP => H+ + IDP + Phosphate  (cytosol)
   Genes: rsgA

10. Nucleoside triphosphate pyrophosphorylase (itp), EC 3.6.1.8
   H2O + ITP => H+ + IMP + Diphosphate  (cytosol)
   Genes: NQ487_RS29620

11. Cytidylate kinase (CMP), EC 2.7.4.25
   ATP + CMP <=> ADP + CDP  (cytosol)
   Genes: WP_006775295.1

12. Ribonucleoside-diphosphate reductase (CDP), EC 1.17.4.1
   CDP + Reduced thioredoxin => DCDP + H2O + Oxidized thioredoxin  (cytosol)
   Genes: NQ487_RS22960

13. Cytidylate kinase (dCMP), EC 2.7.4.25
   ATP + DCMP <=> ADP + DCDP  (cytosol)
   Genes: WP_006775295.1

14. Nucleoside-diphosphate kinase (ATP:dCDP), EC 2.7.4.6
   ATP + DCDP <=> ADP + DCTP  (cytosol)

15. DCTP deaminase, EC 3.5.4.13
   DCTP + H+ + H2O => DUTP + Ammonium  (cytosol)
   Genes: dcd

16. DUTP diphosphatase, EC 3.6.1.23
   DUTP + H2O => DUMP + H+ + Diphosphate  (cytosol)
   Genes: NQ487_RS29620

17. 5'-nucleotidase (dUMP), EC 3.1.3.89
   DUMP + H2O => Deoxyuridine + Phosphate  (cytosol)
   Genes: NQ487_RS30025 or WP_006776083.1

18. Deoxyuridine kinase (ATP:Deoxyuridine), EC 2.7.1.21
   ATP + Deoxyuridine => ADP + DUMP + H+  (cytosol)

19. Thymidylate synthase, EC 2.1.1.45
   DUMP + 5,10-Methylenetetrahydrofolate => 7,8-Dihydrofolate + DTMP  (cytosol)
   Genes: NQ487_RS08815 or thyA

20. DTMP kinase, EC 2.7.4.9
   ATP + DTMP <=> ADP + DTDP  (cytosol)

21. Nucleoside-diphosphate kinase (ATP:dTDP), EC 2.7.4.6
   ATP + DTDP <=> ADP + DTTP  (cytosol)

22. Nucleoside triphosphate pyrophosphorylase (dttp), EC 3.6.1.19
   DTTP + H2O => DTMP + H+ + Diphosphate  (cytosol)
   Genes: NQ487_RS29620

23. 5'-nucleotidase (dTMP), EC 3.1.3.89
   DTMP + H2O => Phosphate + Thymidine  (cytosol)
   Genes: NQ487_RS30025 or WP_006776083.1

24. Thymidine phosphorylase, EC 2.4.2.4
   Phosphate + Thymidine <=> 2-Deoxy-D-ribose 1-phosphate + Thymine  (cytosol)
   Genes: NQ487_RS16050

25. Deoxyuridine phosphorylase, EC 2.4.2.4
   Deoxyuridine + Phosphate <=> 2-Deoxy-D-ribose 1-phosphate + Uracil  (cytosol)
   Genes: WP_006770612.1 or deoD or NQ487_RS24245 or NQ487_RS16050

26. Purine-nucleoside phosphorylase (Deoxyadenosine), EC 2.4.2.1
   Deoxyadenosine + Phosphate <=> 2-Deoxy-D-ribose 1-phosphate + Adenine  (cytosol)
   Genes: WP_006770612.1 or deoD or NQ487_RS24245

27. Purine-nucleoside phosphorylase (Deoxyguanosine), EC 2.4.2.4
   Deoxyguanosine + Phosphate <=> 2-Deoxy-D-ribose 1-phosphate + Guanine  (cytosol)
   Genes: WP_006770612.1 or NQ487_RS24245

28. Purine-nucleoside phosphorylase (Deoxyinosine), EC 2.4.2.4
   Deoxyinosine + Phosphate <=> 2-Deoxy-D-ribose 1-phosphate + Hypoxanthine  (cytosol)
   Genes: WP_006770612.1 or NQ487_RS24245

29. Hypoxanthine dehydrogenase, EC 1.17.1.4
   H2O + Hypoxanthine + NAD+ => H+ + NADH + Xanthine  (cytosol)
   Genes: NQ487_RS04735 or WP_006776031.1 or (WP_006772288.1 and xdhB and xdhC)

30. Purine-nucleoside phosphorylase (Xanthosine), EC 2.4.2.1
   Phosphate + Xanthosine <=> Alpha-D-Ribose 1-phosphate + Xanthine  (cytosol)
   Genes: WP_006770612.1

31. Purine-nucleoside phosphorylase (Adenosine), EC 2.4.2.1
   Adenosine + Phosphate <=> Adenine + Alpha-D-Ribose 1-phosphate  (cytosol)
   Genes: WP_006770612.1 or deoD or NQ487_RS24245

32. Adenine deaminase, EC 3.5.4.2
   Adenine + H+ + H2O => Hypoxanthine + Ammonium  (cytosol)
   Genes: WP_006770611.1 or NQ487_RS28055 or WP_006777197.1 or WP_085952148.1

33. Hypoxanthine phosphoribosyltransferase (Hypoxanthine), EC 2.4.2.8
   Hypoxanthine + 5-Phospho-alpha-D-ribose 1-diphosphate => IMP + Diphosphate  (cytosol)
   Genes: hpt

34. Purine-nucleoside phosphorylase (Inosine), EC 2.4.2.15
   Inosine + Phosphate <=> Hypoxanthine + Alpha-D-Ribose 1-phosphate  (cytosol)
   Genes: WP_006770612.1 or NQ487_RS24245

35. Purine-nucleoside phosphorylase (Guanosine), EC 2.4.2.15
   Guanosine + Phosphate <=> Guanine + Alpha-D-Ribose 1-phosphate  (cytosol)
   Genes: WP_006770612.1 or NQ487_RS24245

36. Guanine deaminase, EC 3.5.4.3
   Guanine + H+ + H2O => Ammonium + Xanthine  (cytosol)
   Genes: NQ487_RS07980 or NQ487_RS28265

37. Xanthine dehydrogenase, EC 1.17.1.4
   H2O + NAD+ + Xanthine => H+ + NADH + Urate  (cytosol)
   Genes: NQ487_RS04735 or WP_006776031.1 or (WP_006772288.1 and xdhB and xdhC)

38. Xanthine phosphoribosyltransferase, EC 2.4.2.8
   5-Phospho-alpha-D-ribose 1-diphosphate + Xanthine => Diphosphate + Xanthosine 5'-phosphate  (cytosol)
   Genes: NQ487_RS29725

39. 5'-nucleotidase (XMP), EC 3.1.3.5
   H2O + Xanthosine 5'-phosphate => Phosphate + Xanthosine  (cytosol)
   Genes: WP_006776083.1

40. Xanthosine hydrolase, EC 3.2.2.1
   H2O + Xanthosine => D-Ribose + Xanthine  (cytosol)
   Genes: NQ487_RS07240 or NQ487_RS06140

41. Guanine phosphoribosyltransferase, EC 2.4.2.8
   Guanine + 5-Phospho-alpha-D-ribose 1-diphosphate => GMP + Diphosphate  (cytosol)
   Genes: WP_006771227.1 or NQ487_RS25265 or hpt

42. Guanylate kinase (GMP:ATP), EC 2.7.4.8
   ATP + GMP <=> ADP + GDP  (cytosol)
   Genes: NQ487_RS00185 or gmk

43. 5'-nucleotidase (GMP), EC 3.1.3.5
   GMP + H2O => Guanosine + Phosphate  (cytosol)
   Genes: WP_006776083.1

44. Pyrimidine-nucleoside phosphorylase (uracil), EC 2.4.2.3
   Phosphate + Uridine <=> Alpha-D-Ribose 1-phosphate + Uracil  (cytosol)
   Genes: udp or NQ487_RS24245 or NQ487_RS16050

45. Uracil phosphoribosyltransferase, EC 2.4.2.9
   5-Phospho-alpha-D-ribose 1-diphosphate + Uracil => Diphosphate + UMP  (cytosol)
   Genes: upp

46. 5'-nucleotidase (UMP), EC 3.1.3.5
   H2O + UMP => Phosphate + Uridine  (cytosol)
   Genes: NQ487_RS30025 or WP_006776083.1

47. Uridine kinase  ATPUridine, EC 2.7.1.48
   ATP + Uridine => ADP + H+ + UMP  (cytosol)
   Genes: udk

48. UMP kinase, EC 2.7.4.4
   ATP + UMP <=> ADP + UDP  (cytosol)
   Genes: WP_006775295.1 or WP_039892041.1

49. Uridine kinase (GTP:Uridine), EC 2.7.1.48
   GTP + Uridine => GDP + H+ + UMP  (cytosol)
   Genes: udk

50. Adenine phosphoribosyltransferase, EC 2.4.2.8
   Adenine + 5-Phospho-alpha-D-ribose 1-diphosphate => AMP + Diphosphate  (cytosol)
   Genes: WP_006771227.1 or NQ487_RS25265

51. Uridylate kinase (dUMP), EC 2.7.4.9
   ATP + DUMP <=> ADP + DUDP  (cytosol)
   Genes: WP_006775295.1 or WP_039892041.1

52. Nucleoside triphosphate pyrophosphorylase (dctp), EC 3.6.1.65
   DCTP + H2O => DCMP + H+ + Diphosphate  (cytosol)
   Genes: NQ487_RS29620 or WP_085952174.1

53. 5'-nucleotidase (dCMP), EC 3.1.3.89
   DCMP + H2O => Deoxycytidine + Phosphate  (cytosol)
   Genes: WP_006776083.1

54. Deoxycytidine deaminase, EC 3.5.4.5
   Deoxycytidine + H+ + H2O => Deoxyuridine + Ammonium  (cytosol)
   Genes: WP_006770885.1

55. Diguanylate cyclase
   2 GTP => 2 Diphosphate + Cyclic diguanosine monophosphate  (cytosol)
   Genes: NQ487_RS25805 or NQ487_RS05025 or NQ487_RS28840 or NQ487_RS00135 or WP_006773875.1 or NQ487_RS21555 or NQ487_RS19095 or WP_006774821.1 or NQ487_RS15590 or WP_006775878.1 or NQ487_RS22615 or NQ487_RS16120 or WP_006777211.1 or NQ487_RS10080

56. GTP diphosphohydrolase, EC 3.6.1.5
   GTP + 2 H2O => GMP + 2 H+ + 2 Phosphate  (cytosol)
   Genes: WP_006776304.1

57. Guanylate cyclase, EC 4.6.1.2
   GTP => 3',5'-Cyclic GMP + Diphosphate  (cytosol)
   Genes: WP_006775416.1

58. 3',5'-cyclic-nucleotide phosphodiesterase, EC 3.1.4.35
   3',5'-Cyclic GMP + H2O => GMP + H+  (cytosol)
   Genes: NQ487_RS12140 or NQ487_RS23800

59. Linear diguanylate phosphodiesterase
   H2O + 5-Phosphoguanylyl(3->5)guanosine => 2 GMP + H+  (cytosol)

60. Nucleoside-diphosphate kinase (ATP:UDP), EC 2.7.4.6
   ATP + UDP <=> ADP + UTP  (cytosol)

61. Nucleoside triphosphate pyrophosphorylase (utp), EC 3.6.1.8
   H2O + UTP => H+ + Diphosphate + UMP  (cytosol)
   Genes: NQ487_RS29620

62. Ribonucleoside triphosphate reductase  UTP, EC 1.17.4.2
   Reduced thioredoxin + UTP => DUTP + H2O + Oxidized thioredoxin  (cytosol)
   Genes: NQ487_RS20740

63. Nicotinate-nucleotide adenylyltransferase, EC 2.7.7.18
   ATP + H+ + Nicotinate D-ribonucleotide <=> Deamino-NAD+ + Diphosphate  (cytosol)
   Genes: WP_039894686.1

64. 5'-nucleotidase (CMP), EC 3.1.3.91
   CMP + H2O => Cytidine + Phosphate  (cytosol)
   Genes: WP_006776083.1

65. Cytidine deaminase, EC 3.5.4.5
   Cytidine + H+ + H2O => Ammonium + Uridine  (cytosol)
   Genes: WP_006770885.1

66. ATP:cytidine 5'-phosphotransferase, EC 2.7.1.48
   ATP + Cytidine => ADP + CMP + H+  (cytosol)
   Genes: udk

67. Cytidine kinase (GTP), EC 2.7.1.48
   Cytidine + GTP => CMP + GDP + H+  (cytosol)
   Genes: udk

68. 5'-nucleotidase (AMP), EC 3.1.3.5
   AMP + H2O => Adenosine + Phosphate  (cytosol)
   Genes: WP_006776083.1

69. Adenosine deaminase, EC 3.5.4.4
   Adenosine + H+ + H2O => Inosine + Ammonium  (cytosol)
   Genes: WP_006773075.1 or WP_006773352.1

70. Inosine hydrolase, EC 3.2.2.8
   H2O + Inosine => Hypoxanthine + D-Ribose  (cytosol)
   Genes: NQ487_RS07240 or NQ487_RS06140

71. Adenosine kinase, EC 2.7.1.74
   Adenosine + ATP => ADP + AMP + H+  (cytosol)
   Genes: NQ487_RS26825

72. Nucleoside-triphosphatase (GTP), EC 3.6.5.6
   GTP + H2O => GDP + H+ + Phosphate  (cytosol)
   Genes: rsgA

73. Nucleoside-triphosphatase (CTP), EC 3.6.1.5
   CTP + H2O => CDP + H+ + Phosphate  (cytosol)
   Genes: rsgA

74. Nucleoside triphosphate pyrophosphorylase (gtp), EC 3.6.1.8
   GTP + H2O => GMP + H+ + Diphosphate  (cytosol)
   Genes: NQ487_RS29620

75. Nucleoside triphosphate pyrophosphorylase (ctp), EC 3.6.1.8
   CTP + H2O => CMP + H+ + Diphosphate  (cytosol)
   Genes: NQ487_RS29620 or WP_085952174.1

76. Nucleoside triphosphate pyrophosphorylase (atp), EC 3.6.1.8
   ATP + H2O => AMP + H+ + Diphosphate  (cytosol)
   Genes: NQ487_RS29620

77. Nucleoside triphosphate tripolyhydrolase
   GTP + H2O => Guanosine + Inorganic triphosphate  (cytosol)
   Genes: NQ487_RS07480

78. Ribonucleoside-diphosphate reductase (ADP), EC 1.17.4.1
   ADP + Reduced thioredoxin => DADP + H2O + Oxidized thioredoxin  (cytosol)
   Genes: NQ487_RS22960

79. Deoxyadenylate kinase, EC 2.7.4.3
   ATP + DAMP <=> ADP + DADP  (cytosol)
   Genes: NQ487_RS26825 or NQ487_RS03120

80. Ribonucleoside-diphosphate reductase (GDP), EC 1.17.4.1
   GDP + Reduced thioredoxin => DGDP + H2O + Oxidized thioredoxin  (cytosol)
   Genes: NQ487_RS22960

81. Deoxyguanylate kinase (dGMP:ATP), EC 2.7.4.8
   ATP + DGMP <=> ADP + DGDP  (cytosol)
   Genes: NQ487_RS00185 or gmk

82. Nucleoside-diphosphate kinase (ATP:dGDP), EC 2.7.4.6
   ATP + DGDP <=> ADP + DGTP  (cytosol)

83. Nucleoside triphosphate pyrophosphorylase (dgtp), EC 3.6.1.19
   DGTP + H2O => DGMP + H+ + Diphosphate  (cytosol)
   Genes: NQ487_RS29620

84. 5'-nucleotidase (dGMP), EC 3.1.3.89
   DGMP + H2O => Deoxyguanosine + Phosphate  (cytosol)
   Genes: WP_006776083.1

85. Nucleoside triphosphate tripolyhydrolase, EC 3.1.5.1
   DGTP + H2O => Deoxyguanosine + Inorganic triphosphate  (cytosol)
   Genes: NQ487_RS15895 or NQ487_RS07480

86. Ribonucleoside-diphosphate reductase (UDP), EC 1.17.4.1
   Reduced thioredoxin + UDP => DUDP + H2O + Oxidized thioredoxin  (cytosol)
   Genes: NQ487_RS22960

87. Ribonucleoside triphosphate reductase  ATP, EC 1.17.4.2
   ATP + Reduced thioredoxin => DATP + H2O + Oxidized thioredoxin  (cytosol)
   Genes: NQ487_RS20740

88. Nucleoside triphosphate pyrophosphorylase (datp), EC 3.6.1.19
   DATP + H2O => DAMP + H+ + Diphosphate  (cytosol)
   Genes: NQ487_RS29620

89. 5'-nucleotidase (dAMP), EC 3.1.3.89
   DAMP + H2O => Deoxyadenosine + Phosphate  (cytosol)
   Genes: WP_006776083.1

90. Deoxyadenosine deaminase, EC 3.5.4.4
   Deoxyadenosine + H+ + H2O => Deoxyinosine + Ammonium  (cytosol)
   Genes: WP_006773075.1 or WP_006773352.1

91. Ribonucleoside triphosphate reductase  GTP, EC 1.17.4.2
   GTP + Reduced thioredoxin => DGTP + H2O + Oxidized thioredoxin  (cytosol)
   Genes: NQ487_RS20740

92. Ribonucleoside triphosphate reductase  CTP, EC 1.17.4.2
   CTP + Reduced thioredoxin => DCTP + H2O + Oxidized thioredoxin  (cytosol)
   Genes: NQ487_RS20740

Genes: WP_006773075.1, WP_006773352.1, WP_006770611.1, NQ487_RS28055, WP_006777197.1, WP_085952148.1, NQ487_RS26825, WP_006775416.1, WP_006771227.1, NQ487_RS25265, NQ487_RS12160, WP_006776775.1, WP_006770885.1, udk, WP_006775295.1, NQ487_RS03120, dcd, NQ487_RS00185, gmk, NQ487_RS25805, NQ487_RS05025, NQ487_RS28840, NQ487_RS00135, WP_006773875.1, NQ487_RS21555, NQ487_RS19095, WP_006774821.1, NQ487_RS15590, WP_006775878.1, NQ487_RS22615, NQ487_RS16120, WP_006777211.1, NQ487_RS10080, WP_006770612.1, deoD, NQ487_RS24245, NQ487_RS16050, NQ487_RS29620, WP_006776304.1, NQ487_RS07980, NQ487_RS28265, hpt, NQ487_RS04735, WP_006776031.1, WP_006772288.1, xdhB, xdhC, NQ487_RS07240, NQ487_RS06140, WP_039894686.1, NQ487_RS30025, WP_006776083.1, rsgA, WP_085952174.1, NQ487_RS15895, NQ487_RS07480, NQ487_RS12140, NQ487_RS23800, udp, NQ487_RS22960, NQ487_RS20740, NQ487_RS08815, thyA, WP_039892041.1, upp, NQ487_RS29725

Subsystem: Nucleotide Salvage Pathway